One subsystem of workspaceFinalTests12thSep (franciscozorrilla/Chalmers-iGEM2018), a genome-scale metabolic model of an organism or community that the file does not name: 15 reactions.

1. HMR_8262, EC 2.4.1.69
   GDP-L-fucose + lc4Cer => GDP + type I H glycolipid  (system)

2. HMR_8263, EC 2.4.1.40
   type I H glycolipid + UDP-N-acetyl-D-galactosamine => type I A glycolipid + UDP  (system)

3. HMR_8267, EC 2.4.1.40
   type I H glycolipid + UDP-galactose => type I B glycolipid + UDP  (system)

4. HMR_8268, EC 2.4.1.65
   GDP-L-fucose + type I B glycolipid => fucgalfucgalacglcgalgluside heparan sulfate + GDP  (system)

5. 3-Galactosyl-N-Acetylglucosaminide 4-Alpha-L-Fucosyltransferase, EC 2.4.1.65
   GDP-L-fucose + type I H glycolipid => GDP + glycolipid  (system)

6. HMR_8274, EC 2.4.1.65
   GDP-L-fucose + lc4Cer => GDP + glycolipid  (system)

7. HMR_8277, EC 2.4.1.-
   lc3Cer + UDP-galactose => lactoneotetraosylceramide + UDP  (system)

8. HMR_8278, EC 2.4.1.-
   lactoneotetraosylceramide + UDP-N-acetylglucosamine => nLc5Cer + UDP  (system)

9. HMR_8280, EC 2.4.1.69
   GDP-L-fucose + lactoneotetraosylceramide => GDP + type II H glycolipid  (system)

10. HMR_8284, EC 2.4.1.40
   type II H glycolipid + UDP-N-acetyl-D-galactosamine => acgalfuc12gal14acglcgalgluside heparan sulfate + UDP  (system)

11. HMR_8285, EC 2.4.1.-
   acgalfuc12gal14acglcgalgluside heparan sulfate + UDP-galactose => galacgalfuc12gal14acglcgalgluside heparan sulfate + UDP  (system)

12. HMR_8286, EC 2.4.1.69
   galacgalfuc12gal14acglcgalgluside heparan sulfate + GDP-L-fucose => GDP + type III H glycolipid  (system)

13. HMR_8325, EC 2.4.99.10
   CMP-N-acetylneuraminate + lactoneotetraosylceramide => CMP + sialyl-3-paragloboside  (system)

14. HMR_8318, EC 2.4.99.6
   CMP-N-acetylneuraminate + lc4Cer => acngalacglcgalgluside heparan sulfate + CMP  (system)

15. HMR_8319, EC 2.4.1.65
   acngalacglcgalgluside heparan sulfate + GDP-L-fucose => GDP + IV3Neu5Ac,III4Fuc-Lc4Cer  (system)

Subsystem: Blood group biosynthesis